One subsystem of Path2Models BMID000000140747, a genome-scale metabolic model of Geobacter lovleyi (strain ATCC BAA-1151 / DSM 17278 / SZ): 13 reactions and 14 genes.
The model assigns no subsystems; reactions are grouped by the KEGG pathway of their KEGG reaction, so a group may be only a fragment of its pathway. Arrows are two-way because the pipeline did not curate directions.

1. alpha-D-Glucose 1-phosphate 1,6-phosphomutase, EC 5.4.2.10, 5.4.2.2, 5.4.2.5, 5.4.2.6, 5.4.2.8
   alpha-D-glucose 6-phosphate(2-) <-> alpha-D-glucose 1-phosphate(2-)  (intracellular)
   Genes: Glov_1605 or MetaCyc_GH32_1624_MONOMER or MetaCyc_GH32_3372_MONOMER
   KEGG R00959

2. UTP:alpha-D-glucose-1-phosphate uridylyltransferase, EC 2.7.7.9
   H(+) + diphosphate(3-) + UDP-D-glucose(2-) <-> H(+) + UTP (3-) + alpha-D-glucose 1-phosphate(2-)  (intracellular)
   Genes: Glov_0507 or MetaCyc_GH32_509_MONOMER
   KEGG R00289

3. UDP-glucose:alpha-D-galactose-1-phosphate uridylyltransferase, EC 2.7.7.12
   alpha-D-galactose 1-phosphate(2-) + UDP-D-glucose(2-) <-> alpha-D-glucose 1-phosphate(2-) + UDP-alpha-D-galactose  (intracellular)
   Genes: Glov_0409 or MetaCyc_GH32_410_MONOMER
   KEGG R00955

4. UDP-glucose 4-epimerase, EC 5.1.3.2
   UDP-D-glucose(2-) <-> UDP-alpha-D-galactose  (intracellular)
   Genes: Glov_0877 or Glov_3365 or MetaCyc_GH32_887_MONOMER
   KEGG R00291

5. UTP:alpha-D-galactose-1-phosphate uridylyltransferase, EC 2.7.7.10
   H(+) + diphosphate(3-) + UDP-alpha-D-galactose <-> H(+) + UTP (3-) + alpha-D-galactose 1-phosphate(2-)  (intracellular)
   Genes: Glov_0409
   KEGG R00502

6. UTP:D-Tagatose 6-phosphate 1-phosphotransferase, EC 2.7.1.11
   2 H(+) + D-tagatose 1,6-bisphosphate + UDP <-> UTP (3-) + D-tagatofuranose 6-phosphate(2-)  (intracellular)
   Genes: Glov_2511 or Glov_2519
   KEGG R03238

7. ATP:D-tagatose-6-phosphate 1-phosphotransferase, EC 2.7.1.11, 2.7.1.144, 2.7.1.145, 2.7.1.56
   H(+) + D-tagatose 1,6-bisphosphate + ADP <-> ATP + D-tagatofuranose 6-phosphate(2-)  (intracellular)
   Genes: Glov_2511 or Glov_2519
   KEGG R03236

8. CTP:D-Tagatose 6-phosphate 1-phosphotransferase, EC 2.7.1.11
   2 H(+) + D-tagatose 1,6-bisphosphate + CDP <-> CTP(3-) + D-tagatofuranose 6-phosphate(2-)  (intracellular)
   Genes: Glov_2511 or Glov_2519
   KEGG R03237

9. ITP:D-Tagatose 6-phosphate 1-phosphotransferase, EC 2.7.1.11
   2 H(+) + D-tagatose 1,6-bisphosphate + IDP <-> ITP(3-) + D-tagatofuranose 6-phosphate(2-)  (intracellular)
   Genes: Glov_2511 or Glov_2519
   KEGG R03239

10. D-Galactose 6-phosphate ketol-isomerase, EC 5.3.1.26
   D-tagatofuranose 6-phosphate(2-) <-> D-galactose 6-phosphate  (intracellular)
   Genes: MetaCyc_GH32_1966_MONOMER
   KEGG R03240

11. UDP-D-galactopyranose furanomutase, EC 5.4.99.9
   UDP-alpha-D-galactose <-> UDP-alpha-D-galactofuranose  (intracellular)
   KEGG R00505

12. ATP:alpha-D-glucose 6-phosphotransferase, EC 2.7.1.1, 2.7.1.2
   H(+) + alpha-D-glucose 6-phosphate(2-) + ADP <-> ATP + alpha-D-glucose  (intracellular)
   Genes: Glov_1263
   KEGG R01786

13. alpha-D-Glucose 6-phosphate phosphohydrolase, EC 3.1.3.9
   H2O + alpha-D-glucose 6-phosphate(2-) <-> phosphate + alpha-D-glucose  (intracellular)
   Genes: Glov_1263
   KEGG R01788

Subsystem: Galactose metabolism